Fatty acid oxidation in Homo sapiens (part 5 of 6)
Subsystem of ecModel_batch (SysBioChalmers/EnzymeConstrained_humanModels), a genome-scale metabolic model of Homo sapiens. It holds 871 reactions and 56 genes.

reaction | equation | compartment | EC | gene rule | PMID
FAOXC260240xNo1: Beta Oxidation of Long Chain Fatty Acid (No1) | CoA [peroxisome] + H2O [peroxisome] + hexacosanoyl-CoA [peroxisome] + NAD+ [peroxisome] + O2 [peroxisome] + 1.4172e-06 prot_Q15067 [extracellular] + 1.4172e-06 prot_P09110 [extracellular] + 1.4172e-06 prot_P51659 [extracellular] => acetyl-CoA [peroxisome] + H+ [peroxisome] + H2O2 [peroxisome] + NADH [peroxisome] + tetracosanoyl-CoA [peroxisome] | several | - | ACAA1 and HSD17B4 and ACOX1 | -
FAOXC240200xNo1: Beta Oxidation of Long Chain Fatty Acid (No1) | 2 CoA [peroxisome] + 2 H2O [peroxisome] + 2 NAD+ [peroxisome] + 2 O2 [peroxisome] + tetracosanoyl-CoA [peroxisome] + 1.4172e-06 prot_Q15067 [extracellular] + 1.4172e-06 prot_P09110 [extracellular] + 1.4172e-06 prot_P51659 [extracellular] => 2 acetyl-CoA [peroxisome] + eicosanoyl-CoA [peroxisome] + 2 H+ [peroxisome] + 2 H2O2 [peroxisome] + 2 NADH [peroxisome] | several | - | ACAA1 and HSD17B4 and ACOX1 | -
FAOXC200180xNo1: Beta Oxidation of Long Chain Fatty Acid (No1) | CoA [peroxisome] + eicosanoyl-CoA [peroxisome] + H2O [peroxisome] + NAD+ [peroxisome] + O2 [peroxisome] + 1.4172e-06 prot_Q15067 [extracellular] + 1.4172e-06 prot_P09110 [extracellular] + 1.4172e-06 prot_P51659 [extracellular] => acetyl-CoA [peroxisome] + H+ [peroxisome] + H2O2 [peroxisome] + NADH [peroxisome] + stearoyl-CoA [peroxisome] | several | - | ACAA1 and HSD17B4 and ACOX1 | -
FAOXC180xNo1: Beta Oxidation of Long Chain Fatty Acid (No1) | CoA [peroxisome] + H2O [peroxisome] + NAD+ [peroxisome] + O2 [peroxisome] + stearoyl-CoA [peroxisome] + 1.4172e-06 prot_Q15067 [extracellular] + 1.4172e-06 prot_P09110 [extracellular] + 1.4172e-06 prot_P51659 [extracellular] => acetyl-CoA [peroxisome] + H+ [peroxisome] + H2O2 [peroxisome] + NADH [peroxisome] + palmitoyl-CoA [peroxisome] | several | - | ACAA1 and HSD17B4 and ACOX1 | -
LCAT1eNo1: Lecithin-Cholesterol Acyltransferase (No1) | cholesterol + PC-LD pool + 3.3102e-06 prot_P04180 => cholesterol-ester pool + 2-lysolecithin pool | extracellular | - | LCAT | -
PTE3xNo1: Peroxisomal Acyl Coenzyme A Thioesterase (No1) | H2O [peroxisome] + Pristanoyl Coenzyme A [peroxisome] + 8.4175e-07 prot_P49753 [extracellular] => CoA [peroxisome] + H+ [peroxisome] + pristanic acid [peroxisome] | several | - | ACOT2 | -
arm_RE3074X: Long-Chain-Fatty-Acid- Coenzyme A Ligase (arm) | ATP + CoA + pristanic acid => pmet_RE3074X | peroxisome | - | ACSL4 or ACSL3 or ACSL1 | -
RE3074XNo1: Long-Chain-Fatty-Acid- Coenzyme A Ligase (No1) | 0.0095785 prot_O60488 [extracellular] + pmet_RE3074X [peroxisome] => (2S)-pristanoyl-CoA [peroxisome] + AMP [peroxisome] + PPi [peroxisome] | several | - | ACSL4 | -
arm_RE3074X_REV: Long-Chain-Fatty-Acid- Coenzyme A Ligase (reversible) (arm) | (2S)-pristanoyl-CoA + AMP + PPi => pmet_RE3074X_REV | peroxisome | - | ACSL4 or ACSL3 or ACSL1 | -
RE3074X_REVNo1: Long-Chain-Fatty-Acid- Coenzyme A Ligase (reversible) (No1) | 0.00023148 prot_O60488 [extracellular] + pmet_RE3074X_REV [peroxisome] => ATP [peroxisome] + CoA [peroxisome] + pristanic acid [peroxisome] | several | - | ACSL4 | -
RE3074X_REVNo2: Long-Chain-Fatty-Acid- Coenzyme A Ligase (reversible) (No2) | 0.00023148 prot_O95573 [extracellular] + pmet_RE3074X_REV [peroxisome] => ATP [peroxisome] + CoA [peroxisome] + pristanic acid [peroxisome] | several | - | ACSL3 | -
RE3074X_REVNo3: Long-Chain-Fatty-Acid- Coenzyme A Ligase (reversible) (No3) | 0.00023148 prot_P33121 [extracellular] + pmet_RE3074X_REV [peroxisome] => ATP [peroxisome] + CoA [peroxisome] + pristanic acid [peroxisome] | several | - | ACSL1 | -
RE3074XNo2: Long-Chain-Fatty-Acid- Coenzyme A Ligase (No2) | 0.0095785 prot_O95573 [extracellular] + pmet_RE3074X [peroxisome] => (2S)-pristanoyl-CoA [peroxisome] + AMP [peroxisome] + PPi [peroxisome] | several | - | ACSL3 | -
RE3074XNo3: Long-Chain-Fatty-Acid- Coenzyme A Ligase (No3) | 0.0095785 prot_P33121 [extracellular] + pmet_RE3074X [peroxisome] => (2S)-pristanoyl-CoA [peroxisome] + AMP [peroxisome] + PPi [peroxisome] | several | - | ACSL1 | -
PTE4xNo1: Peroxisomal Acyl Coenzyme A Thioesterase (No1) | H2O [peroxisome] + phytanoyl-CoA [peroxisome] + 8.4175e-07 prot_P49753 [extracellular] => CoA [peroxisome] + H+ [peroxisome] + Phytanate [peroxisome] | several | - | ACOT2 | -
arm_r1251: Long-Chain-Fatty-Acid---Coa Ligase (arm) | ATP + CoA + palmitolate => pmet_r1251 | endoplasmic reticulum | - | ACSL4 or ACSL3 or ACSL1 | -
r1251No1: Long-Chain-Fatty-Acid---Coa Ligase (No1) | 0.0095785 prot_O60488 [extracellular] + pmet_r1251 [endoplasmic reticulum] => AMP [endoplasmic reticulum] + PPi [endoplasmic reticulum] + (2E)-hexadecenoyl-CoA [endoplasmic reticulum] | several | - | ACSL4 | -
r1251No2: Long-Chain-Fatty-Acid---Coa Ligase (No2) | 0.0095785 prot_O95573 [extracellular] + pmet_r1251 [endoplasmic reticulum] => AMP [endoplasmic reticulum] + PPi [endoplasmic reticulum] + (2E)-hexadecenoyl-CoA [endoplasmic reticulum] | several | - | ACSL3 | -
r1251No3: Long-Chain-Fatty-Acid---Coa Ligase (No3) | 0.0095785 prot_P33121 [extracellular] + pmet_r1251 [endoplasmic reticulum] => AMP [endoplasmic reticulum] + PPi [endoplasmic reticulum] + (2E)-hexadecenoyl-CoA [endoplasmic reticulum] | several | - | ACSL1 | -
arm_r1252: Long-Chain-Fatty-Acid---Coa Ligase (arm) | ATP + CoA + palmitolate => pmet_r1252 | cytosol | - | ACSL4 or ACSL3 or ACSL1 | -
r1252No1: Long-Chain-Fatty-Acid---Coa Ligase (No1) | 0.0095785 prot_O60488 [extracellular] + pmet_r1252 [cytosol] => AMP [cytosol] + PPi [cytosol] + (2E)-hexadecenoyl-CoA [cytosol] | several | - | ACSL4 | -
r1252No2: Long-Chain-Fatty-Acid---Coa Ligase (No2) | 0.0095785 prot_O95573 [extracellular] + pmet_r1252 [cytosol] => AMP [cytosol] + PPi [cytosol] + (2E)-hexadecenoyl-CoA [cytosol] | several | - | ACSL3 | -
r1252No3: Long-Chain-Fatty-Acid---Coa Ligase (No3) | 0.0095785 prot_P33121 [extracellular] + pmet_r1252 [cytosol] => AMP [cytosol] + PPi [cytosol] + (2E)-hexadecenoyl-CoA [cytosol] | several | - | ACSL1 | -
arm_r1253: Long-Chain-Fatty-Acid---Coa Ligase (arm) | ATP + CoA + 8 H+ + stearidonic acid => pmet_r1253 | endoplasmic reticulum | - | ACSL4 or ACSL3 or ACSL1 | -
r1253No1: Long-Chain-Fatty-Acid---Coa Ligase (No1) | 0.0095785 prot_O60488 [extracellular] + pmet_r1253 [endoplasmic reticulum] => AMP [endoplasmic reticulum] + PPi [endoplasmic reticulum] + stearoyl-CoA [endoplasmic reticulum] | several | - | ACSL4 | -
r1253No2: Long-Chain-Fatty-Acid---Coa Ligase (No2) | 0.0095785 prot_O95573 [extracellular] + pmet_r1253 [endoplasmic reticulum] => AMP [endoplasmic reticulum] + PPi [endoplasmic reticulum] + stearoyl-CoA [endoplasmic reticulum] | several | - | ACSL3 | -
r1253No3: Long-Chain-Fatty-Acid---Coa Ligase (No3) | 0.0095785 prot_P33121 [extracellular] + pmet_r1253 [endoplasmic reticulum] => AMP [endoplasmic reticulum] + PPi [endoplasmic reticulum] + stearoyl-CoA [endoplasmic reticulum] | several | - | ACSL1 | -
arm_r1259: Long-Chain-Fatty-Acid---Coa Ligase (arm) | ATP + CoA + linolenate => pmet_r1259 | endoplasmic reticulum | - | ACSL4 or ACSL3 or ACSL1 | -
r1259No1: Long-Chain-Fatty-Acid---Coa Ligase (No1) | 0.0095785 prot_O60488 [extracellular] + pmet_r1259 [endoplasmic reticulum] => AMP [endoplasmic reticulum] + gamma-linolenoyl-CoA [endoplasmic reticulum] + PPi [endoplasmic reticulum] | several | - | ACSL4 | -
r1259No2: Long-Chain-Fatty-Acid---Coa Ligase (No2) | 0.0095785 prot_O95573 [extracellular] + pmet_r1259 [endoplasmic reticulum] => AMP [endoplasmic reticulum] + gamma-linolenoyl-CoA [endoplasmic reticulum] + PPi [endoplasmic reticulum] | several | - | ACSL3 | -
r1259No3: Long-Chain-Fatty-Acid---Coa Ligase (No3) | 0.0095785 prot_P33121 [extracellular] + pmet_r1259 [endoplasmic reticulum] => AMP [endoplasmic reticulum] + gamma-linolenoyl-CoA [endoplasmic reticulum] + PPi [endoplasmic reticulum] | several | - | ACSL1 | -
arm_r1481: Long-Chain-Acyl Coenzyme A Dehydrogenase (arm) | 3-oxooleoyl-CoA + CoA => pmet_r1481 | mitochondria | - | (HADHB and ACAA2) or (ACAA1 and HADHB) | -
r1481No1: Long-Chain-Acyl Coenzyme A Dehydrogenase (No1) | 1.8769e-05 prot_P42765 [extracellular] + 1.8769e-05 prot_P55084 [extracellular] + pmet_r1481 [mitochondria] => acetyl-CoA [mitochondria] + palmitoleoyl-CoA [mitochondria] | several | - | HADHB and ACAA2 | -
r1481No2: Long-Chain-Acyl Coenzyme A Dehydrogenase (No2) | 1.8769e-05 prot_P55084 [extracellular] + 1.8769e-05 prot_P09110 [extracellular] + pmet_r1481 [mitochondria] => acetyl-CoA [mitochondria] + palmitoleoyl-CoA [mitochondria] | several | - | ACAA1 and HADHB | -
arm_RE1519X: RE1519X (arm) | 4-cis-decenoyl-CoA + FAD => pmet_RE1519X | peroxisome | - | ACOX3 or ACOX1 | -
RE1519XNo1: RE1519X (No1) | 12.8601 prot_O15254 [extracellular] + pmet_RE1519X [peroxisome] => 2-trans-4-cis-decadienoyl-CoA [peroxisome] + FADH2 [peroxisome] | several | - | ACOX3 | -
FAOXC102C101xNo1: Fatty Acid Beta Oxidation (C10:2->C10:1), Peroxisomal (No1) | 2-trans-4-cis-decadienoyl-CoA [peroxisome] + H+ [peroxisome] + NADPH [peroxisome] + 2.924e-05 prot_Q9NUI1 [extracellular] => NADP+ [peroxisome] + trans-3-decenoyl-CoA [peroxisome] | several | - | DECR2 | -
RE1519XNo2: RE1519X (No2) | 12.8601 prot_Q15067 [extracellular] + pmet_RE1519X [peroxisome] => 2-trans-4-cis-decadienoyl-CoA [peroxisome] + FADH2 [peroxisome] | several | - | ACOX1 | -
arm_RE2912M: Long-Chain-Fatty-Acid- Coenzyme A Ligase (arm) | ATP + CoA + palmitolate => pmet_RE2912M | mitochondria | - | ACSL4 or ACSL3 or ACSL1 | -
RE2912MNo1: Long-Chain-Fatty-Acid- Coenzyme A Ligase (No1) | 0.0095785 prot_O60488 [extracellular] + pmet_RE2912M [mitochondria] => AMP [mitochondria] + palmitoleoyl-CoA [mitochondria] + PPi [mitochondria] | several | - | ACSL4 | -
RE2912MNo2: Long-Chain-Fatty-Acid- Coenzyme A Ligase (No2) | 0.0095785 prot_O95573 [extracellular] + pmet_RE2912M [mitochondria] => AMP [mitochondria] + palmitoleoyl-CoA [mitochondria] + PPi [mitochondria] | several | - | ACSL3 | -
RE2912MNo3: Long-Chain-Fatty-Acid- Coenzyme A Ligase (No3) | 0.0095785 prot_P33121 [extracellular] + pmet_RE2912M [mitochondria] => AMP [mitochondria] + palmitoleoyl-CoA [mitochondria] + PPi [mitochondria] | several | - | ACSL1 | -
RE2998MNo1: Acyl Coenzyme A Oxidase (No1) | cis,cis-myristo-5,8-dienoyl-CoA [mitochondria] + O2 [mitochondria] + 12.8601 prot_Q15067 [extracellular] => H2O2 [mitochondria] + trans-2-cis,cis-5,8-tetradecatrienoyl-CoA [mitochondria] | several | - | ACOX1 | -
arm_RE3110R: RE3110R (arm) | (6Z,9Z,12Z,15Z)-octadecatetraenoyl-CoA + H+ + malonyl-CoA => pmet_RE3110R | endoplasmic reticulum | - | ELOVL5 or ELOVL1 or ELOVL6 or ELOVL2 | -
RE3110RNo1: RE3110R (No1) | 0.00010288 prot_Q9NYP7 [extracellular] + pmet_RE3110R [endoplasmic reticulum] => CO2 [endoplasmic reticulum] + CoA [endoplasmic reticulum] + 3-keto-eicosa-8,11,14,17-all-cis-tetraenoyl-CoA [endoplasmic reticulum] | several | - | ELOVL5 | -
RE3112RNo1: RE3112R (No1) | H+ [endoplasmic reticulum] + NADPH [endoplasmic reticulum] + 3-keto-eicosa-8,11,14,17-all-cis-tetraenoyl-CoA [endoplasmic reticulum] + 3.8052e-06 prot_Q9BW60 [extracellular] => NADP+ [endoplasmic reticulum] + 3(S)-hydroxy-all-cis-8,11,14,17-eicosatetraenoyl-CoA [endoplasmic reticulum] | several | - | ELOVL1 | -
RE3113RNo1: RE3113R (No1) | 3(S)-hydroxy-all-cis-8,11,14,17-eicosatetraenoyl-CoA [endoplasmic reticulum] + 1.4172e-07 prot_Q9BW60 [extracellular] => H2O [endoplasmic reticulum] + eicosa-(2E,8Z,11Z,14Z,17Z)-pentaenoyl-CoA [endoplasmic reticulum] | several | - | ELOVL1 | -
RE3106RNo1: RE3106R (No1) | H+ [endoplasmic reticulum] + NADPH [endoplasmic reticulum] + eicosa-(2E,8Z,11Z,14Z,17Z)-pentaenoyl-CoA [endoplasmic reticulum] + 3.8052e-06 prot_Q9BW60 [extracellular] => (8Z,11Z,14Z,17Z)-eicosatetraenoyl-CoA [endoplasmic reticulum] + NADP+ [endoplasmic reticulum] | several | - | ELOVL1 | -
arm_RE3170R: RE3170R (arm) | (8Z,11Z,14Z,17Z)-eicosatetraenoyl-CoA + H+ + malonyl-CoA => pmet_RE3170R | endoplasmic reticulum | - | ELOVL5 or ELOVL1 or ELOVL6 or ELOVL2 | -
RE3170RNo1: RE3170R (No1) | 0.00010288 prot_Q9NYP7 [extracellular] + pmet_RE3170R [endoplasmic reticulum] => CO2 [endoplasmic reticulum] + CoA [endoplasmic reticulum] + 3-oxo-docosa-10,13,16,19-all-cis-tetraenoyl-CoA [endoplasmic reticulum] | several | - | ELOVL5 | -
RE3171RNo1: RE3171R (No1) | H+ [endoplasmic reticulum] + NADPH [endoplasmic reticulum] + 3-oxo-docosa-10,13,16,19-all-cis-tetraenoyl-CoA [endoplasmic reticulum] + 3.8052e-06 prot_Q9BW60 [extracellular] => NADP+ [endoplasmic reticulum] + 3(S)-hydroxy-docosa-10,13,16,19-all-cis-tetraenoyl-CoA [endoplasmic reticulum] | several | - | ELOVL1 | -
RE3172RNo1: RE3172R (No1) | 3(S)-hydroxy-docosa-10,13,16,19-all-cis-tetraenoyl-CoA [endoplasmic reticulum] + 1.4172e-07 prot_Q9BW60 [extracellular] => H2O [endoplasmic reticulum] + trans,cis,cis,cis,cis-2,10,13,16,19-docosapentaenoyl-CoA [endoplasmic reticulum] | several | - | ELOVL1 | -
RE3169RNo1: RE3169R (No1) | H+ [endoplasmic reticulum] + NADPH [endoplasmic reticulum] + trans,cis,cis,cis,cis-2,10,13,16,19-docosapentaenoyl-CoA [endoplasmic reticulum] + 3.8052e-06 prot_Q9BW60 [extracellular] => 10,13,16,19-docosatetraenoyl-CoA [endoplasmic reticulum] + NADP+ [endoplasmic reticulum] | several | - | ELOVL1 | -
arm_RE3174R: RE3174R (arm) | 10,13,16,19-docosatetraenoyl-CoA + H+ + malonyl-CoA => pmet_RE3174R | endoplasmic reticulum | - | ELOVL5 or ELOVL1 or ELOVL6 or ELOVL2 | -
RE3174RNo1: RE3174R (No1) | 0.00010288 prot_Q9NYP7 [extracellular] + pmet_RE3174R [endoplasmic reticulum] => CO2 [endoplasmic reticulum] + CoA [endoplasmic reticulum] + 3-oxo-tetracosa-12,15,18,21-all-cis-tetraenoyl-CoA [endoplasmic reticulum] | several | - | ELOVL5 | -
RE3175RNo1: RE3175R (No1) | H+ [endoplasmic reticulum] + NADPH [endoplasmic reticulum] + 3-oxo-tetracosa-12,15,18,21-all-cis-tetraenoyl-CoA [endoplasmic reticulum] + 3.8052e-06 prot_Q9BW60 [extracellular] => NADP+ [endoplasmic reticulum] + 3(S)-hydroxy-tetracosa-12,15,18,21-all-cis-tetraenoyl-CoA [endoplasmic reticulum] | several | - | ELOVL1 | -
RE3176RNo1: RE3176R (No1) | 3(S)-hydroxy-tetracosa-12,15,18,21-all-cis-tetraenoyl-CoA [endoplasmic reticulum] + 1.4172e-07 prot_Q9BW60 [extracellular] => H2O [endoplasmic reticulum] + trans,cis,cis,cis,cis-2,12,15,18,21-tetracosapentaenoyl-CoA [endoplasmic reticulum] | several | - | ELOVL1 | -
RE3173RNo1: RE3173R (No1) | H+ [endoplasmic reticulum] + NADPH [endoplasmic reticulum] + trans,cis,cis,cis,cis-2,12,15,18,21-tetracosapentaenoyl-CoA [endoplasmic reticulum] + 3.8052e-06 prot_Q9BW60 [extracellular] => 12,15,18,21-tetracosatetraenoyl-CoA [endoplasmic reticulum] + NADP+ [endoplasmic reticulum] | several | - | ELOVL1 | -
RE3173R_REVNo1: RE3173R (reversible) (No1) | 12,15,18,21-tetracosatetraenoyl-CoA [endoplasmic reticulum] + NADP+ [endoplasmic reticulum] + 1.4172e-07 prot_Q9BW60 [extracellular] => H+ [endoplasmic reticulum] + NADPH [endoplasmic reticulum] + trans,cis,cis,cis,cis-2,12,15,18,21-tetracosapentaenoyl-CoA [endoplasmic reticulum] | several | - | ELOVL1 | -
RE3176R_REVNo1: RE3176R (reversible) (No1) | H2O [endoplasmic reticulum] + trans,cis,cis,cis,cis-2,12,15,18,21-tetracosapentaenoyl-CoA [endoplasmic reticulum] + 1.4172e-07 prot_Q9BW60 [extracellular] => 3(S)-hydroxy-tetracosa-12,15,18,21-all-cis-tetraenoyl-CoA [endoplasmic reticulum] | several | - | ELOVL1 | -
RE3175R_REVNo1: RE3175R (reversible) (No1) | NADP+ [endoplasmic reticulum] + 3(S)-hydroxy-tetracosa-12,15,18,21-all-cis-tetraenoyl-CoA [endoplasmic reticulum] + 1.4172e-07 prot_Q9BW60 [extracellular] => H+ [endoplasmic reticulum] + NADPH [endoplasmic reticulum] + 3-oxo-tetracosa-12,15,18,21-all-cis-tetraenoyl-CoA [endoplasmic reticulum] | several | - | ELOVL1 | -
RE3174RNo2: RE3174R (No2) | 0.00010288 prot_Q9BW60 [extracellular] + pmet_RE3174R [endoplasmic reticulum] => CO2 [endoplasmic reticulum] + CoA [endoplasmic reticulum] + 3-oxo-tetracosa-12,15,18,21-all-cis-tetraenoyl-CoA [endoplasmic reticulum] | several | - | ELOVL1 | -
RE3174RNo3: RE3174R (No3) | 0.00010288 prot_Q9H5J4 [extracellular] + pmet_RE3174R [endoplasmic reticulum] => CO2 [endoplasmic reticulum] + CoA [endoplasmic reticulum] + 3-oxo-tetracosa-12,15,18,21-all-cis-tetraenoyl-CoA [endoplasmic reticulum] | several | - | ELOVL6 | -
RE3174RNo4: RE3174R (No4) | 0.00010288 prot_Q9NXB9 [extracellular] + pmet_RE3174R [endoplasmic reticulum] => CO2 [endoplasmic reticulum] + CoA [endoplasmic reticulum] + 3-oxo-tetracosa-12,15,18,21-all-cis-tetraenoyl-CoA [endoplasmic reticulum] | several | - | ELOVL2 | -
RE3169R_REVNo1: RE3169R (reversible) (No1) | 10,13,16,19-docosatetraenoyl-CoA [endoplasmic reticulum] + NADP+ [endoplasmic reticulum] + 1.4172e-07 prot_Q9BW60 [extracellular] => H+ [endoplasmic reticulum] + NADPH [endoplasmic reticulum] + trans,cis,cis,cis,cis-2,10,13,16,19-docosapentaenoyl-CoA [endoplasmic reticulum] | several | - | ELOVL1 | -
RE3172R_REVNo1: RE3172R (reversible) (No1) | H2O [endoplasmic reticulum] + trans,cis,cis,cis,cis-2,10,13,16,19-docosapentaenoyl-CoA [endoplasmic reticulum] + 1.4172e-07 prot_Q9BW60 [extracellular] => 3(S)-hydroxy-docosa-10,13,16,19-all-cis-tetraenoyl-CoA [endoplasmic reticulum] | several | - | ELOVL1 | -
RE3171R_REVNo1: RE3171R (reversible) (No1) | NADP+ [endoplasmic reticulum] + 3(S)-hydroxy-docosa-10,13,16,19-all-cis-tetraenoyl-CoA [endoplasmic reticulum] + 1.4172e-07 prot_Q9BW60 [extracellular] => H+ [endoplasmic reticulum] + NADPH [endoplasmic reticulum] + 3-oxo-docosa-10,13,16,19-all-cis-tetraenoyl-CoA [endoplasmic reticulum] | several | - | ELOVL1 | -
RE3170RNo2: RE3170R (No2) | 0.00010288 prot_Q9BW60 [extracellular] + pmet_RE3170R [endoplasmic reticulum] => CO2 [endoplasmic reticulum] + CoA [endoplasmic reticulum] + 3-oxo-docosa-10,13,16,19-all-cis-tetraenoyl-CoA [endoplasmic reticulum] | several | - | ELOVL1 | -
RE3170RNo3: RE3170R (No3) | 0.00010288 prot_Q9H5J4 [extracellular] + pmet_RE3170R [endoplasmic reticulum] => CO2 [endoplasmic reticulum] + CoA [endoplasmic reticulum] + 3-oxo-docosa-10,13,16,19-all-cis-tetraenoyl-CoA [endoplasmic reticulum] | several | - | ELOVL6 | -
RE3170RNo4: RE3170R (No4) | 0.00010288 prot_Q9NXB9 [extracellular] + pmet_RE3170R [endoplasmic reticulum] => CO2 [endoplasmic reticulum] + CoA [endoplasmic reticulum] + 3-oxo-docosa-10,13,16,19-all-cis-tetraenoyl-CoA [endoplasmic reticulum] | several | - | ELOVL2 | -
RE3106R_REVNo1: RE3106R (reversible) (No1) | (8Z,11Z,14Z,17Z)-eicosatetraenoyl-CoA [endoplasmic reticulum] + NADP+ [endoplasmic reticulum] + 1.4172e-07 prot_Q9BW60 [extracellular] => H+ [endoplasmic reticulum] + NADPH [endoplasmic reticulum] + eicosa-(2E,8Z,11Z,14Z,17Z)-pentaenoyl-CoA [endoplasmic reticulum] | several | - | ELOVL1 | -
RE3113R_REVNo1: RE3113R (reversible) (No1) | H2O [endoplasmic reticulum] + eicosa-(2E,8Z,11Z,14Z,17Z)-pentaenoyl-CoA [endoplasmic reticulum] + 1.4172e-07 prot_Q9BW60 [extracellular] => 3(S)-hydroxy-all-cis-8,11,14,17-eicosatetraenoyl-CoA [endoplasmic reticulum] | several | - | ELOVL1 | -
RE3112R_REVNo1: RE3112R (reversible) (No1) | NADP+ [endoplasmic reticulum] + 3(S)-hydroxy-all-cis-8,11,14,17-eicosatetraenoyl-CoA [endoplasmic reticulum] + 1.4172e-07 prot_Q9BW60 [extracellular] => H+ [endoplasmic reticulum] + NADPH [endoplasmic reticulum] + 3-keto-eicosa-8,11,14,17-all-cis-tetraenoyl-CoA [endoplasmic reticulum] | several | - | ELOVL1 | -
RE3110RNo2: RE3110R (No2) | 0.00010288 prot_Q9BW60 [extracellular] + pmet_RE3110R [endoplasmic reticulum] => CO2 [endoplasmic reticulum] + CoA [endoplasmic reticulum] + 3-keto-eicosa-8,11,14,17-all-cis-tetraenoyl-CoA [endoplasmic reticulum] | several | - | ELOVL1 | -
RE3110RNo3: RE3110R (No3) | 0.00010288 prot_Q9H5J4 [extracellular] + pmet_RE3110R [endoplasmic reticulum] => CO2 [endoplasmic reticulum] + CoA [endoplasmic reticulum] + 3-keto-eicosa-8,11,14,17-all-cis-tetraenoyl-CoA [endoplasmic reticulum] | several | - | ELOVL6 | -
RE3110RNo4: RE3110R (No4) | 0.00010288 prot_Q9NXB9 [extracellular] + pmet_RE3110R [endoplasmic reticulum] => CO2 [endoplasmic reticulum] + CoA [endoplasmic reticulum] + 3-keto-eicosa-8,11,14,17-all-cis-tetraenoyl-CoA [endoplasmic reticulum] | several | - | ELOVL2 | -
arm_RE3120R: RE3120R (arm) | (5Z,8Z,11Z,14Z,17Z)-eicosapentaenoyl-CoA + H+ + malonyl-CoA => pmet_RE3120R | endoplasmic reticulum | - | ELOVL5 or ELOVL1 or ELOVL6 or ELOVL2 | -
RE3120RNo1: RE3120R (No1) | 0.00010288 prot_Q9NYP7 [extracellular] + pmet_RE3120R [endoplasmic reticulum] => CO2 [endoplasmic reticulum] + CoA [endoplasmic reticulum] + 3-oxo-docosa-7,10,13,16,19-all-cis-pentaenoyl-CoA [endoplasmic reticulum] | several | - | ELOVL5 | -
RE3121RNo1: RE3121R (No1) | H+ [endoplasmic reticulum] + NADPH [endoplasmic reticulum] + 3-oxo-docosa-7,10,13,16,19-all-cis-pentaenoyl-CoA [endoplasmic reticulum] + 3.8052e-06 prot_Q9BW60 [extracellular] => NADP+ [endoplasmic reticulum] + 3(S)-hydroxy-docosa-7,10,13,16,19-all-cis-pentaenoyl-CoA [endoplasmic reticulum] | several | - | ELOVL1 | -
RE3122RNo1: RE3122R (No1) | 3(S)-hydroxy-docosa-7,10,13,16,19-all-cis-pentaenoyl-CoA [endoplasmic reticulum] + 1.4172e-07 prot_Q9BW60 [extracellular] => H2O [endoplasmic reticulum] + 2-trans-7,10,13,16,19-all-cis-docosahexaenoyl-CoA [endoplasmic reticulum] | several | - | ELOVL1 | -
RE3119RNo1: RE3119R (No1) | H+ [endoplasmic reticulum] + NADPH [endoplasmic reticulum] + 2-trans-7,10,13,16,19-all-cis-docosahexaenoyl-CoA [endoplasmic reticulum] + 3.8052e-06 prot_Q9BW60 [extracellular] => (7Z,10Z,13Z,16Z,19Z)-docosapentaenoyl-CoA [endoplasmic reticulum] + NADP+ [endoplasmic reticulum] | several | - | ELOVL1 | -
RE3119R_REVNo1: RE3119R (reversible) (No1) | (7Z,10Z,13Z,16Z,19Z)-docosapentaenoyl-CoA [endoplasmic reticulum] + NADP+ [endoplasmic reticulum] + 1.4172e-07 prot_Q9BW60 [extracellular] => H+ [endoplasmic reticulum] + NADPH [endoplasmic reticulum] + 2-trans-7,10,13,16,19-all-cis-docosahexaenoyl-CoA [endoplasmic reticulum] | several | - | ELOVL1 | -
RE3122R_REVNo1: RE3122R (reversible) (No1) | H2O [endoplasmic reticulum] + 2-trans-7,10,13,16,19-all-cis-docosahexaenoyl-CoA [endoplasmic reticulum] + 1.4172e-07 prot_Q9BW60 [extracellular] => 3(S)-hydroxy-docosa-7,10,13,16,19-all-cis-pentaenoyl-CoA [endoplasmic reticulum] | several | - | ELOVL1 | -
RE3121R_REVNo1: RE3121R (reversible) (No1) | NADP+ [endoplasmic reticulum] + 3(S)-hydroxy-docosa-7,10,13,16,19-all-cis-pentaenoyl-CoA [endoplasmic reticulum] + 1.4172e-07 prot_Q9BW60 [extracellular] => H+ [endoplasmic reticulum] + NADPH [endoplasmic reticulum] + 3-oxo-docosa-7,10,13,16,19-all-cis-pentaenoyl-CoA [endoplasmic reticulum] | several | - | ELOVL1 | -
RE3120RNo2: RE3120R (No2) | 0.00010288 prot_Q9BW60 [extracellular] + pmet_RE3120R [endoplasmic reticulum] => CO2 [endoplasmic reticulum] + CoA [endoplasmic reticulum] + 3-oxo-docosa-7,10,13,16,19-all-cis-pentaenoyl-CoA [endoplasmic reticulum] | several | - | ELOVL1 | -
RE3120RNo3: RE3120R (No3) | 0.00010288 prot_Q9H5J4 [extracellular] + pmet_RE3120R [endoplasmic reticulum] => CO2 [endoplasmic reticulum] + CoA [endoplasmic reticulum] + 3-oxo-docosa-7,10,13,16,19-all-cis-pentaenoyl-CoA [endoplasmic reticulum] | several | - | ELOVL6 | -
RE3120RNo4: RE3120R (No4) | 0.00010288 prot_Q9NXB9 [extracellular] + pmet_RE3120R [endoplasmic reticulum] => CO2 [endoplasmic reticulum] + CoA [endoplasmic reticulum] + 3-oxo-docosa-7,10,13,16,19-all-cis-pentaenoyl-CoA [endoplasmic reticulum] | several | - | ELOVL2 | -
arm_RE3161R: RE3161R (arm) | H+ + linoleoyl-CoA + malonyl-CoA => pmet_RE3161R | endoplasmic reticulum | - | ELOVL5 or ELOVL1 or ELOVL6 or ELOVL2 | -
RE3161RNo1: RE3161R (No1) | 0.00010288 prot_Q9NYP7 [extracellular] + pmet_RE3161R [endoplasmic reticulum] => CO2 [endoplasmic reticulum] + CoA [endoplasmic reticulum] + 3-oxoeicosa-cis,cis-11,14-dienoyl-CoA [endoplasmic reticulum] | several | - | ELOVL5 | -
RE3162RNo1: RE3162R (No1) | H+ [endoplasmic reticulum] + NADPH [endoplasmic reticulum] + 3-oxoeicosa-cis,cis-11,14-dienoyl-CoA [endoplasmic reticulum] + 3.8052e-06 prot_Q9BW60 [extracellular] => NADP+ [endoplasmic reticulum] + (3S)-hydroxy-eicosa-cis,cis-11,14-dienoyl-CoA [endoplasmic reticulum] | several | - | ELOVL1 | -
RE3163RNo1: RE3163R (No1) | (3S)-hydroxy-eicosa-cis,cis-11,14-dienoyl-CoA [endoplasmic reticulum] + 1.4172e-07 prot_Q9BW60 [extracellular] => H2O [endoplasmic reticulum] + trans,cis,cis-2,11,14-eicosatrienoyl-CoA [endoplasmic reticulum] | several | - | ELOVL1 | -
RE3164RNo1: RE3164R (No1) | H+ [endoplasmic reticulum] + NADPH [endoplasmic reticulum] + trans,cis,cis-2,11,14-eicosatrienoyl-CoA [endoplasmic reticulum] + 3.8052e-06 prot_Q9BW60 [extracellular] => (11Z,14Z)-eicosadienoyl-CoA [endoplasmic reticulum] + NADP+ [endoplasmic reticulum] | several | - | ELOVL1 | -
RE3164R_REVNo1: RE3164R (reversible) (No1) | (11Z,14Z)-eicosadienoyl-CoA [endoplasmic reticulum] + NADP+ [endoplasmic reticulum] + 1.4172e-07 prot_Q9BW60 [extracellular] => H+ [endoplasmic reticulum] + NADPH [endoplasmic reticulum] + trans,cis,cis-2,11,14-eicosatrienoyl-CoA [endoplasmic reticulum] | several | - | ELOVL1 | -
RE3163R_REVNo1: RE3163R (reversible) (No1) | H2O [endoplasmic reticulum] + trans,cis,cis-2,11,14-eicosatrienoyl-CoA [endoplasmic reticulum] + 1.4172e-07 prot_Q9BW60 [extracellular] => (3S)-hydroxy-eicosa-cis,cis-11,14-dienoyl-CoA [endoplasmic reticulum] | several | - | ELOVL1 | -
RE3162R_REVNo1: RE3162R (reversible) (No1) | NADP+ [endoplasmic reticulum] + (3S)-hydroxy-eicosa-cis,cis-11,14-dienoyl-CoA [endoplasmic reticulum] + 1.4172e-07 prot_Q9BW60 [extracellular] => H+ [endoplasmic reticulum] + NADPH [endoplasmic reticulum] + 3-oxoeicosa-cis,cis-11,14-dienoyl-CoA [endoplasmic reticulum] | several | - | ELOVL1 | -
RE3161RNo2: RE3161R (No2) | 0.00010288 prot_Q9BW60 [extracellular] + pmet_RE3161R [endoplasmic reticulum] => CO2 [endoplasmic reticulum] + CoA [endoplasmic reticulum] + 3-oxoeicosa-cis,cis-11,14-dienoyl-CoA [endoplasmic reticulum] | several | - | ELOVL1 | -
RE3161RNo3: RE3161R (No3) | 0.00010288 prot_Q9H5J4 [extracellular] + pmet_RE3161R [endoplasmic reticulum] => CO2 [endoplasmic reticulum] + CoA [endoplasmic reticulum] + 3-oxoeicosa-cis,cis-11,14-dienoyl-CoA [endoplasmic reticulum] | several | - | ELOVL6 | -
RE3161RNo4: RE3161R (No4) | 0.00010288 prot_Q9NXB9 [extracellular] + pmet_RE3161R [endoplasmic reticulum] => CO2 [endoplasmic reticulum] + CoA [endoplasmic reticulum] + 3-oxoeicosa-cis,cis-11,14-dienoyl-CoA [endoplasmic reticulum] | several | - | ELOVL2 | -
arm_RE3165R: RE3165R (arm) | dihomo-gamma-linolenoyl-CoA + H+ + malonyl-CoA => pmet_RE3165R | endoplasmic reticulum | - | ELOVL5 or ELOVL1 or ELOVL6 or ELOVL2 | -
RE3165RNo1: RE3165R (No1) | 0.00010288 prot_Q9NYP7 [extracellular] + pmet_RE3165R [endoplasmic reticulum] => CO2 [endoplasmic reticulum] + CoA [endoplasmic reticulum] + 3-oxo-docosa-cis,cis,cis-10,13,16-trienoyl-CoA [endoplasmic reticulum] | several | - | ELOVL5 | -
RE3166RNo1: RE3166R (No1) | H+ [endoplasmic reticulum] + NADPH [endoplasmic reticulum] + 3-oxo-docosa-cis,cis,cis-10,13,16-trienoyl-CoA [endoplasmic reticulum] + 3.8052e-06 prot_Q9BW60 [extracellular] => NADP+ [endoplasmic reticulum] + 3(S)-hydroxy-10,13,16-all-cis-docosatrienoyl-CoA [endoplasmic reticulum] | several | - | ELOVL1 | -
RE3167RNo1: RE3167R (No1) | 3(S)-hydroxy-10,13,16-all-cis-docosatrienoyl-CoA [endoplasmic reticulum] + 1.4172e-07 prot_Q9BW60 [extracellular] => H2O [endoplasmic reticulum] + trans,cis,cis,cis-2,10,13,16-docosatetraenoyl-CoA [endoplasmic reticulum] | several | - | ELOVL1 | -
RE3168RNo1: RE3168R (No1) | H+ [endoplasmic reticulum] + NADPH [endoplasmic reticulum] + trans,cis,cis,cis-2,10,13,16-docosatetraenoyl-CoA [endoplasmic reticulum] + 3.8052e-06 prot_Q9BW60 [extracellular] => 10,13,16-docosatrienoyl-CoA [endoplasmic reticulum] + NADP+ [endoplasmic reticulum] | several | - | ELOVL1 | -
RE3168R_REVNo1: RE3168R (reversible) (No1) | 10,13,16-docosatrienoyl-CoA [endoplasmic reticulum] + NADP+ [endoplasmic reticulum] + 1.4172e-07 prot_Q9BW60 [extracellular] => H+ [endoplasmic reticulum] + NADPH [endoplasmic reticulum] + trans,cis,cis,cis-2,10,13,16-docosatetraenoyl-CoA [endoplasmic reticulum] | several | - | ELOVL1 | -
RE3167R_REVNo1: RE3167R (reversible) (No1) | H2O [endoplasmic reticulum] + trans,cis,cis,cis-2,10,13,16-docosatetraenoyl-CoA [endoplasmic reticulum] + 1.4172e-07 prot_Q9BW60 [extracellular] => 3(S)-hydroxy-10,13,16-all-cis-docosatrienoyl-CoA [endoplasmic reticulum] | several | - | ELOVL1 | -
RE3166R_REVNo1: RE3166R (reversible) (No1) | NADP+ [endoplasmic reticulum] + 3(S)-hydroxy-10,13,16-all-cis-docosatrienoyl-CoA [endoplasmic reticulum] + 1.4172e-07 prot_Q9BW60 [extracellular] => H+ [endoplasmic reticulum] + NADPH [endoplasmic reticulum] + 3-oxo-docosa-cis,cis,cis-10,13,16-trienoyl-CoA [endoplasmic reticulum] | several | - | ELOVL1 | -
RE3165RNo2: RE3165R (No2) | 0.00010288 prot_Q9BW60 [extracellular] + pmet_RE3165R [endoplasmic reticulum] => CO2 [endoplasmic reticulum] + CoA [endoplasmic reticulum] + 3-oxo-docosa-cis,cis,cis-10,13,16-trienoyl-CoA [endoplasmic reticulum] | several | - | ELOVL1 | -
RE3165RNo3: RE3165R (No3) | 0.00010288 prot_Q9H5J4 [extracellular] + pmet_RE3165R [endoplasmic reticulum] => CO2 [endoplasmic reticulum] + CoA [endoplasmic reticulum] + 3-oxo-docosa-cis,cis,cis-10,13,16-trienoyl-CoA [endoplasmic reticulum] | several | - | ELOVL6 | -
RE3165RNo4: RE3165R (No4) | 0.00010288 prot_Q9NXB9 [extracellular] + pmet_RE3165R [endoplasmic reticulum] => CO2 [endoplasmic reticulum] + CoA [endoplasmic reticulum] + 3-oxo-docosa-cis,cis,cis-10,13,16-trienoyl-CoA [endoplasmic reticulum] | several | - | ELOVL2 | -
arm_DOCO13EFATP: Absorption Or Uptake of 13-Docosenoic Acid into Cells (arm) | ATP [cytosol] + cis-erucic acid [extracellular] + CoA [cytosol] => pmet_DOCO13EFATP [cytosol] | several | - | SLC27A5 or SLC27A1 or SLC27A3 or SLC27A4 | -
DOCO13EFATPNo1: Absorption Or Uptake of 13-Docosenoic Acid into Cells (No1) | 0.00017815 prot_Q9Y2P5 [extracellular] + pmet_DOCO13EFATP [cytosol] => AMP [cytosol] + PPi [cytosol] + 13-Docosenoyl Coenzyme A [cytosol] | several | - | SLC27A5 | -
DOCO13EFATPNo2: Absorption Or Uptake of 13-Docosenoic Acid into Cells (No2) | 4.6296e-05 prot_Q6PCB7 [extracellular] + pmet_DOCO13EFATP [cytosol] => AMP [cytosol] + PPi [cytosol] + 13-Docosenoyl Coenzyme A [cytosol] | several | - | SLC27A1 | -
DOCO13EFATPNo3: Absorption Or Uptake of 13-Docosenoic Acid into Cells (No3) | 4.6296e-05 prot_Q5K4L6 [extracellular] + pmet_DOCO13EFATP [cytosol] => AMP [cytosol] + PPi [cytosol] + 13-Docosenoyl Coenzyme A [cytosol] | several | - | SLC27A3 | -
DOCO13EFATPNo4: Absorption Or Uptake of 13-Docosenoic Acid into Cells (No4) | 4.6296e-05 prot_Q6P1M0 [extracellular] + pmet_DOCO13EFATP [cytosol] => AMP [cytosol] + PPi [cytosol] + 13-Docosenoyl Coenzyme A [cytosol] | several | - | SLC27A4 | -
FAOXC101C102xNo1: Fatty Acid Beta Oxidation (C10:1->C10:2), Peroxisomal (No1) | 4-cis-decenoyl-CoA [peroxisome] + O2 [peroxisome] + 12.8601 prot_Q15067 [extracellular] => 2-trans-4-cis-decadienoyl-CoA [peroxisome] + H2O2 [peroxisome] | several | - | ACOX1 | -
FAOXC15NADPxNo1: Fatty Acid Alpha Oxidation (2-Hydroxyphytanoyl Coenzyme A) (NADP), Peroxisomal (No1) | 2-hydroxyphytanoyl-CoA [peroxisome] + H2O [peroxisome] + NADP+ [peroxisome] + 7.4873e-05 prot_P51648 [extracellular] + 7.4873e-05 prot_Q9UJ83 [extracellular] => formyl-CoA [peroxisome] + 2 H+ [peroxisome] + NADPH [peroxisome] + pristanic acid [peroxisome] | several | - | ALDH3A2 and HACL1 | -
RE3072X_REVNo1: RE3072X (reversible) (No1) | 2(S)-pristanal [peroxisome] + formyl-CoA [peroxisome] + 2.0576e-06 prot_Q9UJ83 [extracellular] => 3(S)-2-Hydroxyphytanoyl Coenzyme A [peroxisome] | several | - | HACL1 | -
RE3072XNo1: RE3072X (No1) | 3(S)-2-Hydroxyphytanoyl Coenzyme A [peroxisome] + 2.0576e-06 prot_Q9UJ83 [extracellular] => 2(S)-pristanal [peroxisome] + formyl-CoA [peroxisome] | several | - | HACL1 | -
FAOXC15NADxNo1: Fatty Acid Alpha Oxidation (2-Hydroxyphytanoyl Coenzyme A) (NAD), Peroxisomal (No1) | 2-hydroxyphytanoyl-CoA [peroxisome] + H2O [peroxisome] + NAD+ [peroxisome] + 7.9365e-05 prot_P51648 [extracellular] + 7.9365e-05 prot_Q9UJ83 [extracellular] => formyl-CoA [peroxisome] + 2 H+ [peroxisome] + NADH [peroxisome] + pristanic acid [peroxisome] | several | - | ALDH3A2 and HACL1 | -
FAOXC17C15mNo1: Fatty Acid Beta Oxidation (C17->C15), Mitochondrial (No1) | CoA [mitochondria] + FAD [mitochondria] + H2O [mitochondria] + heptadecanoyl-CoA [mitochondria] + NAD+ [mitochondria] + 6.825e-06 prot_P49748 [extracellular] + 6.825e-06 prot_P40939 [extracellular] + 6.825e-06 prot_P55084 [extracellular] => acetyl-CoA [mitochondria] + FADH2 [mitochondria] + H+ [mitochondria] + NADH [mitochondria] + pentadecanoyl-CoA [mitochondria] | several | - | ACADVL and HADHA and HADHB | -
arm_FAOXC150m: Beta Oxidation of Long Chain Fatty Acid (Odd Chain) (arm) | 6 CoA + 6 FAD + 6 H2O + 6 NAD+ + pentadecanoyl-CoA => pmet_FAOXC150m | mitochondria | - | ACADM or ACADS | -
FAOXC150mNo1: Beta Oxidation of Long Chain Fatty Acid (Odd Chain) (No1) | 1.4468e-05 prot_P11310 [extracellular] + pmet_FAOXC150m [mitochondria] => 6 acetyl-CoA [mitochondria] + 6 FADH2 [mitochondria] + 6 H+ [mitochondria] + 6 NADH [mitochondria] + propanoyl-CoA [mitochondria] | several | - | ACADM | -
FAOXC150mNo2: Beta Oxidation of Long Chain Fatty Acid (Odd Chain) (No2) | 6.825e-06 prot_P16219 [extracellular] + pmet_FAOXC150m [mitochondria] => 6 acetyl-CoA [mitochondria] + 6 FADH2 [mitochondria] + 6 H+ [mitochondria] + 6 NADH [mitochondria] + propanoyl-CoA [mitochondria] | several | - | ACADS | -
FAOXC15C13mNo1: Fatty Acid Beta Oxidation (C15->C13), Mitochondrial (No1) | CoA [mitochondria] + FAD [mitochondria] + H2O [mitochondria] + NAD+ [mitochondria] + pentadecanoyl-CoA [mitochondria] + 6.825e-06 prot_P49748 [extracellular] + 6.825e-06 prot_P40939 [extracellular] + 6.825e-06 prot_P55084 [extracellular] => acetyl-CoA [mitochondria] + FADH2 [mitochondria] + H+ [mitochondria] + NADH [mitochondria] + Tridecanoyl Coenzyme A [mitochondria] | several | - | ACADVL and HADHA and HADHB | -
FAOXC13C11mNo1: Fatty Acid Beta Oxidation (C13->C11), Mitochondrial (No1) | CoA [mitochondria] + FAD [mitochondria] + H2O [mitochondria] + NAD+ [mitochondria] + Tridecanoyl Coenzyme A [mitochondria] + 6.825e-06 prot_P49748 [extracellular] + 6.825e-06 prot_P40939 [extracellular] + 6.825e-06 prot_P55084 [extracellular] => acetyl-CoA [mitochondria] + FADH2 [mitochondria] + H+ [mitochondria] + NADH [mitochondria] + Undecanoyl Coenzyme A [mitochondria] | several | - | ACADVL and HADHA and HADHB | -
FAOXC11C9mNo1: Fatty Acid Beta Oxidation (C11->C9), Mitochondrial (No1) | CoA [mitochondria] + FAD [mitochondria] + H2O [mitochondria] + NAD+ [mitochondria] + Undecanoyl Coenzyme A [mitochondria] + 1.5288e-07 prot_P11310 [extracellular] + 1.5288e-07 prot_P30084 [extracellular] + 1.5288e-07 prot_Q16836 [extracellular] + 1.5288e-07 prot_P42765 [extracellular] => acetyl-CoA [mitochondria] + FADH2 [mitochondria] + H+ [mitochondria] + NADH [mitochondria] + Nonanoyl Coenzyme A [mitochondria] | several | - | ACADM and ECHS1 and HADH and ACAA2 | -
FAOXC9C7mNo1: Fatty Acid Beta Oxidation (C9->C7), Mitochondrial (No1) | CoA [mitochondria] + FAD [mitochondria] + H2O [mitochondria] + NAD+ [mitochondria] + Nonanoyl Coenzyme A [mitochondria] + 1.5288e-07 prot_P11310 [extracellular] + 1.5288e-07 prot_P30084 [extracellular] + 1.5288e-07 prot_Q16836 [extracellular] + 1.5288e-07 prot_P42765 [extracellular] => acetyl-CoA [mitochondria] + FADH2 [mitochondria] + H+ [mitochondria] + NADH [mitochondria] + Heptanoyl Coenzyme A [mitochondria] | several | - | ACADM and ECHS1 and HADH and ACAA2 | -
FAOXC7C5mNo1: Fatty Acid Beta Oxidation (C7->C5), Mitochondrial (No1) | CoA [mitochondria] + FAD [mitochondria] + H2O [mitochondria] + NAD+ [mitochondria] + Heptanoyl Coenzyme A [mitochondria] + 1.5288e-07 prot_P11310 [extracellular] + 1.5288e-07 prot_P30084 [extracellular] + 1.5288e-07 prot_Q16836 [extracellular] + 1.5288e-07 prot_P42765 [extracellular] => acetyl-CoA [mitochondria] + FADH2 [mitochondria] + H+ [mitochondria] + NADH [mitochondria] + Pentanoyl Coenzyme A [mitochondria] | several | - | ACADM and ECHS1 and HADH and ACAA2 | -
FAOXC5C3xNo1: Fatty Acid Beta Oxidation (C5->C3), Mitochondrial (No1) | CoA [mitochondria] + FAD [mitochondria] + H2O [mitochondria] + NAD+ [mitochondria] + Pentanoyl Coenzyme A [mitochondria] + 1.5288e-07 prot_P16219 [extracellular] + 1.5288e-07 prot_P30084 [extracellular] + 1.5288e-07 prot_Q16836 [extracellular] + 1.5288e-07 prot_P42765 [extracellular] => acetyl-CoA [mitochondria] + FADH2 [mitochondria] + H+ [mitochondria] + NADH [mitochondria] + propanoyl-CoA [mitochondria] | several | - | ACADS and ECHS1 and HADH and ACAA2 | -